Murein Recycling in an organism or community that the file does not name
Subsystem of 152 (SBRG/bigg_models), a genome-scale metabolic model of an organism or community that the file does not name. It holds 38 reactions and 29 genes.

1. D-alanine-D-alanine dipeptidase (ALAALAD), EC 3.4.13.22
   H2O + D-Alanyl-D-alanine => 2 D-Alanine  (cytosol)
   Genes: EKO11_2332

2. Murein D,D-endopeptidase (murein3px4p) (periplasm) (MDDEP2pp)
   two disacharide linked murein units, tripeptide crosslinked tetrapeptide (A2pm->D-ala) (middle of chain) + H2O => two linked disacharide tetrapeptide and tripeptide murein units (uncrosslinked, middle of chain)  (periplasm)
   Genes: EKO11_0536 or EKO11_1437 or EKO11_1620

3. Murein lytic transglycosylase (murein4p3p) (periplasm) (MLTGY2pp)
   two linked disacharide tetrapeptide and tripeptide murein units (uncrosslinked, middle of chain) => N-Acetyl-D-glucosamine(anhydrous)N-Acetylmuramyl-tripeptide + N-Acetyl-D-glucosamine(anhydrous)N-Acetylmuramyl-tetrapeptide  (periplasm)
   Genes: EKO11_2662 or EKO11_1175 or EKO11_0765 or EKO11_3921 or mltA or EKO11_1074

4. N-Acetyl-D-glucosamine(anhydrous)N-Acetylmuramyl-tripeptide amidase (periplasm) (AGM3PApp)
   H2O + N-Acetyl-D-glucosamine(anhydrous)N-Acetylmuramyl-tripeptide => N-Acetyl-D-glucosamine(anhydrous)N-Acetylmuramic acid + L-alanine-D-glutamate-meso-2,6-diaminoheptanedioate  (periplasm)
   Genes: EKO11_1294 or EKO11_0924 or EKO11_4143

5. Tripeptide (LalaDgluMdap) transport via ABC system (periplasm) (3PEPTabcpp)
   L-alanine-D-glutamate-meso-2,6-diaminoheptanedioate [periplasm] + H2O [cytosol] + ATP [cytosol] => L-alanine-D-glutamate-meso-2,6-diaminoheptanedioate [cytosol] + H+ [cytosol] + Phosphate [cytosol] + ADP [cytosol]
   Genes: EKO11_2518 and EKO11_2608 and EKO11_2607 and EKO11_2606 and EKO11_2605

6. L-alanyl-gamma-D-glutamyl-meso-diaminopimelate hydrolase (LADGMDH)
   H2O + L-alanine-D-glutamate-meso-2,6-diaminoheptanedioate => L-alanine-D-glutamate + meso-2,6-Diaminoheptanedioate  (cytosol)
   Genes: EKO11_2524

7. L-alanyl-gamma-glutamate epimerase (ALAGLUE), EC 5.1.1.20
   L-alanine-D-glutamate <=> L-alanine-L-glutamate  (cytosol)
   Genes: EKO11_2525

8. L-alanyl-gamma-L-glutamate peptidase (LALGP), EC 3.4.13.18
   L-alanine-L-glutamate + H2O => L-Glutamate + L-Alanine  (cytosol)
   Genes: EKO11_3570

9. UDP-N-acetylmuramate:L-alanyl-gamma-D-glutamyl-meso-diaminopimelate ligase (UM3PL)
   L-alanine-D-glutamate-meso-2,6-diaminoheptanedioate + ATP + UDP-N-acetylmuramate => Phosphate + H+ + ADP + UDP-N-acetylmuramoyl-L-alanyl-D-gamma-glutamyl-meso-2,6-diaminopimelate  (cytosol)
   Genes: EKO11_4078

10. GlcNAc-anhMurNAc transport in via proton symport (periplasm) (AGMt2pp)
   H+ [periplasm] + N-Acetyl-D-glucosamine(anhydrous)N-Acetylmuramic acid [periplasm] => H+ [cytosol] + N-Acetyl-D-glucosamine(anhydrous)N-Acetylmuramic acid [cytosol]
   Genes: EKO11_3413

11. N-Acetyl-D-glucosamine(anhydrous)N-Acetylmuramyl beta -1,4-N-acetylglucosaminidase (AGMH)
   N-Acetyl-D-glucosamine(anhydrous)N-Acetylmuramic acid + H2O => N-Acetyl-D-glucosamine + 1,6-anhydrous-N-Acetylmuramate  (cytosol)
   Genes: EKO11_2727

12. N-acetylglucosamine kinase (ACGAMK), EC 2.7.1.59
   N-Acetyl-D-glucosamine + ATP => H+ + ADP + N-Acetyl-D-glucosamine 6-phosphate  (cytosol)
   Genes: EKO11_2715

13. 1,6-anhydrous-N-Acetylmuramate kinase (ANHMK)
   H2O + 1,6-anhydrous-N-Acetylmuramate + ATP => H+ + N-acetylmuramate 6-phosphate + ADP  (cytosol)
   Genes: EKO11_2134

14. GlcNAc-anhMurNAc tripeptide transport in via proton symport (periplasm) (AGM3Pt2pp)
   H+ [periplasm] + N-Acetyl-D-glucosamine(anhydrous)N-Acetylmuramyl-tripeptide [periplasm] => N-Acetyl-D-glucosamine(anhydrous)N-Acetylmuramyl-tripeptide [cytosol] + H+ [cytosol]
   Genes: EKO11_3413

15. N-Acetyl-D-glucosamine(anhydrous)N-Acetylmuramyl-tripeptide amidase (AGM3PA)
   H2O + N-Acetyl-D-glucosamine(anhydrous)N-Acetylmuramyl-tripeptide => L-alanine-D-glutamate-meso-2,6-diaminoheptanedioate + N-Acetyl-D-glucosamine(anhydrous)N-Acetylmuramic acid  (cytosol)
   Genes: EKO11_3806

16. N-Acetyl-D-glucosamine(anhydrous)N-Acetylmuramyl-tripeptide beta -1,4-N-acetylglucosaminidase (AGM3PH)
   H2O + N-Acetyl-D-glucosamine(anhydrous)N-Acetylmuramyl-tripeptide => N-Acetyl-D-glucosamine + 1,6-anhydrous-N-Acetylmuramyl-tripeptide  (cytosol)
   Genes: EKO11_2727

17. Anhydrous-N-Acetylmuramyl-tripeptide amidase (AM3PA)
   1,6-anhydrous-N-Acetylmuramyl-tripeptide + H2O => L-alanine-D-glutamate-meso-2,6-diaminoheptanedioate + 1,6-anhydrous-N-Acetylmuramate  (cytosol)
   Genes: EKO11_3806

18. N-Acetyl-D-glucosamine(anhydrous)N-Acetylmuramyl-tetrapeptide amidase (periplasm) (AGM4PApp)
   H2O + N-Acetyl-D-glucosamine(anhydrous)N-Acetylmuramyl-tetrapeptide => N-Acetyl-D-glucosamine(anhydrous)N-Acetylmuramic acid + L-alanine-D-glutamate-meso-2,6-diaminoheptanedioate-D-alanine  (periplasm)
   Genes: EKO11_1294 or EKO11_0924 or EKO11_4143

19. Tetrapeptide L,D-carboxypeptidase (periplasm) (4PCPpp)
   H2O + L-alanine-D-glutamate-meso-2,6-diaminoheptanedioate-D-alanine => D-Alanine + L-alanine-D-glutamate-meso-2,6-diaminoheptanedioate  (periplasm)

20. Tetrapeptide (LalaDgluMdapDala) transport via ABC system (periplasm) (4PEPTabcpp)
   H2O [cytosol] + L-alanine-D-glutamate-meso-2,6-diaminoheptanedioate-D-alanine [periplasm] + ATP [cytosol] => Phosphate [cytosol] + H+ [cytosol] + L-alanine-D-glutamate-meso-2,6-diaminoheptanedioate-D-alanine [cytosol] + ADP [cytosol]
   Genes: EKO11_2609 and EKO11_2608 and EKO11_2607 and EKO11_2606 and EKO11_2605

21. Tetrapeptide L,D-carboxypeptidase (4PCP)
   H2O + L-alanine-D-glutamate-meso-2,6-diaminoheptanedioate-D-alanine => L-alanine-D-glutamate-meso-2,6-diaminoheptanedioate + D-Alanine  (cytosol)
   Genes: EKO11_2663

22. UDP-N-acetylmuramate:L-alanyl-gamma-D-glutamyl-meso-diaminopimelate-D-alanine ligase (UM4PL)
   ATP + L-alanine-D-glutamate-meso-2,6-diaminoheptanedioate-D-alanine + UDP-N-acetylmuramate => ADP + H+ + UDP-N-acetylmuramoyl-L-alanyl-D-gamma-glutamyl-meso-2,6-diaminopimelate-D-alanine + Phosphate  (cytosol)
   Genes: EKO11_4078

23. UDP-N-acetylmuramoyl-L-alanyl-D-gamma-glutamyl-meso-2,6-diaminopimelate-D-alanine L,D-carboxypeptidase (UM4PCP)
   UDP-N-acetylmuramoyl-L-alanyl-D-gamma-glutamyl-meso-2,6-diaminopimelate-D-alanine + H2O => UDP-N-acetylmuramoyl-L-alanyl-D-gamma-glutamyl-meso-2,6-diaminopimelate + D-Alanine  (cytosol)
   Genes: EKO11_2663

24. N-Acetyl-D-glucosamine(anhydrous)N-Acetylmuramyl-tetrapeptide L,D-carboxypeptidase (periplasmic) (AGM4PCPpp)
   H2O + N-Acetyl-D-glucosamine(anhydrous)N-Acetylmuramyl-tetrapeptide => N-Acetyl-D-glucosamine(anhydrous)N-Acetylmuramyl-tripeptide + D-Alanine  (periplasm)

25. GlcNAc-anhMurNAc tetrapeptide transport in via proton symport (periplasm) (AGM4Pt2pp)
   H+ [periplasm] + N-Acetyl-D-glucosamine(anhydrous)N-Acetylmuramyl-tetrapeptide [periplasm] => H+ [cytosol] + N-Acetyl-D-glucosamine(anhydrous)N-Acetylmuramyl-tetrapeptide [cytosol]
   Genes: EKO11_3413

26. N-Acetyl-D-glucosamine(anhydrous)N-Acetylmuramyl-tetrapeptide amidase (AGM4PA)
   H2O + N-Acetyl-D-glucosamine(anhydrous)N-Acetylmuramyl-tetrapeptide => L-alanine-D-glutamate-meso-2,6-diaminoheptanedioate-D-alanine + N-Acetyl-D-glucosamine(anhydrous)N-Acetylmuramic acid  (cytosol)
   Genes: EKO11_3806

27. N-Acetyl-D-glucosamine(anhydrous)N-Acetylmuramyl-tetrapeptide L,D-carboxypeptidase (AGM4PCP)
   H2O + N-Acetyl-D-glucosamine(anhydrous)N-Acetylmuramyl-tetrapeptide => D-Alanine + N-Acetyl-D-glucosamine(anhydrous)N-Acetylmuramyl-tripeptide  (cytosol)
   Genes: EKO11_2663

28. N-Acetyl-D-glucosamine(anhydrous)N-Acetylmuramyl-tetrapeptide beta -1,4-N-acetylglucosaminidase (AGM4PH)
   H2O + N-Acetyl-D-glucosamine(anhydrous)N-Acetylmuramyl-tetrapeptide => N-Acetyl-D-glucosamine + 1,6-anhydrous-N-Acetylmuramyl-tetrapeptide  (cytosol)
   Genes: EKO11_2727

29. Anhydrous-N-Acetylmuramyl-tetrapeptide amidase (AM4PA)
   1,6-anhydrous-N-Acetylmuramyl-tetrapeptide + H2O => 1,6-anhydrous-N-Acetylmuramate + L-alanine-D-glutamate-meso-2,6-diaminoheptanedioate-D-alanine  (cytosol)
   Genes: EKO11_3806

30. Anhydrous-N-Acetylmuramyl-tetrapeptide L,D-carboxypeptidase (AM4PCP)
   H2O + 1,6-anhydrous-N-Acetylmuramyl-tetrapeptide => 1,6-anhydrous-N-Acetylmuramyl-tripeptide + D-Alanine  (cytosol)
   Genes: EKO11_2663

31. Murein D,D-endopeptidase (murein5px4p) (periplasm) (MDDEP3pp)
   two disacharide linked murein units, pentapeptide crosslinked tetrapeptide (A2pm->D-ala) (middle of chain) + H2O => two linked disacharide pentapeptide and tetrapeptide murein units (uncrosslinked, middle of chain)  (periplasm)
   Genes: EKO11_0536 or EKO11_1437 or EKO11_1620

32. Murein D,D-endopeptidase (murein4px4px4p) (periplasm) (MDDEP4pp)
   H2O + three disacharide linked murein units (tetrapeptide crosslinked tetrapeptide (A2pm->D-ala) & tetrapeptide corsslinked tetrapeptide (A2pm->D-ala)) (middle of chain) => three disacharide linked murein units (tetrapeptide crosslinked tetrapeptide (A2pm->D-ala), one uncrosslinked tetrapaptide) (middle of chain)  (periplasm)
   Genes: EKO11_0536 or EKO11_1437 or EKO11_1620

33. Murein lytic transglycosylase (murein4px4p4p) (periplasm) (MLTGY4pp)
   three disacharide linked murein units (tetrapeptide crosslinked tetrapeptide (A2pm->D-ala), one uncrosslinked tetrapaptide) (middle of chain) => two disacharide linked murein units, tetrapeptide corsslinked tetrapeptide (A2pm->D-ala) (middle of chain) + N-Acetyl-D-glucosamine(anhydrous)N-Acetylmuramyl-tetrapeptide  (periplasm)
   Genes: EKO11_1074 or EKO11_2662 or EKO11_0765 or EKO11_1175 or EKO11_3921 or mltA

34. Murein D,D-endopeptidase (murein4px4p) (periplasm) (MDDEP1pp)
   two disacharide linked murein units, tetrapeptide corsslinked tetrapeptide (A2pm->D-ala) (middle of chain) + H2O => two linked disacharide tetrapeptide murein units (uncrosslinked, middle of chain)  (periplasm)
   Genes: EKO11_0536 or EKO11_1437 or EKO11_1620

35. Murein lytic transglycosylase (murein4p4p) (periplasm) (MLTGY1pp)
   two linked disacharide tetrapeptide murein units (uncrosslinked, middle of chain) => 2 N-Acetyl-D-glucosamine(anhydrous)N-Acetylmuramyl-tetrapeptide  (periplasm)
   Genes: EKO11_1175 or EKO11_0765 or EKO11_3921 or mltA or EKO11_1074 or EKO11_2662

36. Murein L,D-endopeptidase (murein3px3p) (periplasm) (MLDEP1pp)
   H2O + two disacharide linked murein units, tripeptide crosslinked tripeptide (A2pm->A2pm) (middle of chain) => two linked disacharide tripeptide murein units (uncrosslinked, middle of chain)  (periplasm)

37. Murein lytic transglycosylase (murein3p3p) (periplasm) (MLTGY3pp)
   two linked disacharide tripeptide murein units (uncrosslinked, middle of chain) => 2 N-Acetyl-D-glucosamine(anhydrous)N-Acetylmuramyl-tripeptide  (periplasm)
   Genes: EKO11_2662 or EKO11_0765 or EKO11_1175 or EKO11_3921 or mltA or EKO11_1074

38. Murein L,D-endopeptidase (murein5px3p) (periplasm) (MLDEP2pp)
   two disacharide linked murein units, pentapeptide corsslinked tripeptide (A2pm->A2pm) (middle of chain) + H2O => two linked disacharide pentapeptide and tripeptide murein units (uncrosslinked, middle of chain)  (periplasm)